Pathway: Glycine, serine and threonine metabolism - Campylobacter jejuni subsp. jejuni IA3902
KEGG pathway cji00260
Organism: Campylobacter jejuni subsp. jejuni IA3902 (Prokaryotes > Bacteria > Campylobacterota > Campylobacter)
The steps and any description are KEGG's general ones. This genome's genes are matched to them by orthology.
Class: Metabolism > Amino acid metabolism

Threonine biosynthesis, aspartate => homoserine => threonine (module M00018, complete in this genome):
1) L-Aspartate => 4-Phospho-L-aspartate. ATP + L-Aspartate <=> ADP + 4-Phospho-L-aspartate (R00480, EC 2.7.2.4). Catalysed by aspartate kinase: lysC (CJSA_0550).
2) 4-Phospho-L-aspartate => L-Aspartate 4-semialdehyde. L-Aspartate 4-semialdehyde + Orthophosphate + NADP+ <=> 4-Phospho-L-aspartate + NADPH + H+ (R02291, EC 1.2.1.11). Catalysed by aspartate-semialdehyde dehydrogenase: asd (CJSA_0966).
3) L-Aspartate 4-semialdehyde <=> L-Homoserine. L-Homoserine + NAD+ <=> L-Aspartate 4-semialdehyde + NADH + H+ (R01773, EC 1.1.1.3). Catalysed by homoserine dehydrogenase: hom (CJSA_0140). Alternatively: L-Homoserine + NADP+ <=> L-Aspartate 4-semialdehyde + NADPH + H+ (R01775, EC 1.1.1.3). Catalysed by homoserine dehydrogenase: hom.
4) L-Homoserine => O-Phospho-L-homoserine. ATP + L-Homoserine <=> ADP + O-Phospho-L-homoserine (R01771, EC 2.7.1.39). Catalysed by homoserine kinase: thrB (CJSA_0125).
5) O-Phospho-L-homoserine => L-Threonine. O-Phospho-L-homoserine + H2O <=> L-Threonine + Orthophosphate (R01466, EC 4.2.3.1). Catalysed by threonine synthase: thrC (CJSA_0768).

Serine biosynthesis, glycerate-3P => serine (module M00020, complete in this genome):
1) 3-Phospho-D-glycerate <=> 3-Phosphonooxypyruvate. 3-Phospho-D-glycerate + NAD+ <=> 3-Phosphonooxypyruvate + NADH + H+ (R01513, EC 1.1.1.95). Catalysed by D-3-phosphoglycerate dehydrogenase / 2-oxoglutarate reductase: serA (CJSA_0837).
2) 3-Phosphonooxypyruvate <=> O-Phospho-L-serine. O-Phospho-L-serine + 2-Oxoglutarate <=> 3-Phosphonooxypyruvate + L-Glutamate (R04173, EC 2.6.1.52). Catalysed by phosphoserine aminotransferase: serC (CJSA_0300).
3) O-Phospho-L-serine => L-Serine. O-Phospho-L-serine + H2O <=> L-Serine + Orthophosphate (R00582, EC 3.1.3.3). Catalysed by phosphoserine phosphatase: serB (CJSA_0258).

Further reactions:
  Glycine <=> L-Serine. 5,10-Methylenetetrahydrofolate + Glycine + H2O <=> Tetrahydrofolate + L-Serine (R00945, EC 2.1.2.1). Catalysed by glycine hydroxymethyltransferase: glyA (CJSA_0375).
  L-Serine => Pyruvate. L-Serine <=> Pyruvate + Ammonia (R00220, EC 4.3.1.17, 4.3.1.19). Catalysed by L-serine dehydratase: sdaA (CJSA_1536); threonine dehydratase: ilvA (CJSA_0783).
  L-Allothreonine => L-2-Amino-3-oxobutanoic acid. L-Allothreonine + NADP+ <=> L-2-Amino-3-oxobutanoic acid + NADPH + H+ (R10851, EC 1.1.1.381). Catalysed by 3-hydroxy acid dehydrogenase / malonic semialdehyde reductase: CJSA_0788.
  L-Threonine => 2-Oxobutanoate. L-Threonine <=> 2-Oxobutanoate + Ammonia (R00996, EC 4.3.1.19). Catalysed by threonine dehydratase: ilvA.
  L-Serine => Phosphatidylserine. CDP-diacylglycerol + L-Serine <=> CMP + Phosphatidylserine (R01800, EC 2.7.8.8). Catalysed by CDP-diacylglycerol---serine O-phosphatidyltransferase: pssA (CJSA_1056).
  L-Serine => L-Tryptophan. L-Serine + Indoleglycerol phosphate <=> L-Tryptophan + D-Glyceraldehyde 3-phosphate + H2O (R02722, EC 4.2.1.20). Catalysed by tryptophan synthase alpha chain: trpA (CJSA_0323); tryptophan synthase beta chain: trpB (CJSA_0322).
  2-Phospho-D-glycerate <=> 3-Phospho-D-glycerate (R01518, EC 5.4.2.12). Catalysed by 2,3-bisphosphoglycerate-independent phosphoglycerate mutase: pgm (CJSA_0406).

Modules complete in this genome:
  Serine biosynthesis, glycerate-3P => serine (M00020)
  Threonine biosynthesis, aspartate => homoserine => threonine (M00018)
